One subsystem of 2702.438 (emmamglass/bacterialvaginosis_interactions), a genome-scale metabolic model of Gardnerella vaginalis: 7 reactions and 4 genes.
The model file names no subsystems; reactions are grouped by the subsystem or pathway that their identifiers have in BiGG, VMH, KEGG or MetaCyc, so a group may be only a fragment of its pathway.
The model names genes by KEGG entries, such as mbar:MSBR2_2594. These are probably homologs, not this organism's own genes.

1. R08774, EC 2.1.1.201
   2-Polyprenyl-6-methoxy-1,4-benzoquinone + S-Adenosyl-L-methionine <=> 2-Polyprenyl-3-methyl-6-methoxy-1,4-benzoquinone + S-Adenosyl-homocysteine + H+  (cytosol)
   Genes: mbar:MSBR2_2594

2. S-Adenosyl-L-Methione:Demethylmenaquinone Methyltransferase, EC 2.1.1.163
   2dmmq7 + S-Adenosyl-L-methionine <=> mql7 + S-Adenosyl-homocysteine + H+  (cytosol)
   Genes: mbar:MSBR2_2594

3. S-adenosyl-L-methione:demethylmenaquinol methyltransferase, EC 2.1.1.163
   Demethylmenaquinol + S-Adenosyl-L-methionine <=> Menaquinol + S-Adenosyl-homocysteine + H+  (cytosol)
   Genes: mbar:MSBR2_2594

4. rxn03397_c, EC 2.1.1.201
   2-Octaprenyl-6-methoxy-1,4-benzoquinone + S-Adenosyl-L-methionine => 2-Octaprenyl-3-methyl-6-methoxy-1,4-benzoquinone + S-Adenosyl-homocysteine + H+  (cytosol)
   Genes: mbar:MSBR2_2594

5. Tyrosine Transaminase, EC 2.6.1.1, 2.6.1.5, 2.6.1.57
   L-Tyrosine + 2-Oxoglutarate <=> p-hydroxyphenylpyruvate + L-Glutamate  (cytosol)
   Genes: gvh:HMPREF9231_1230 or gvh:HMPREF9231_0222

6. rxn04673, EC 2.5.1.-
   1-4-Dihydroxy-2-naphthoate + Phytyl diphosphate => Demethylphylloquinone + CO2 + PPi + 2 H+  (cytosol)
   Genes: gvh:HMPREF9231_0993

7. rxn04674, EC 2.1.1.163
   Demethylphylloquinone + S-Adenosyl-L-methionine => Vitamin K1 + S-Adenosyl-homocysteine + H+  (cytosol)
   Genes: mbar:MSBR2_2594

Subsystem: Ubiquinone and other terpenoid-quinone biosynthesis